# Cardiolipin Biosynthesis CL(a-13:0/14:0/i-19:0/21:0) (SMP0309682)

Organism: Mus musculus
Category: Metabolite Pathway / Metabolic

## Description
Cardiolipin (CL) is an important component of the inner mitochondrial membrane where it constitutes about 20% of the total lipid composition. It is essential for the optimal function of numerous enzymes that are involved in mitochondrial energy metabolism (Wikipedia). Cardiolipin biosynthesis occurs mainly in the mitochondria, but there also exists an alternative synthesis route for CDP-diacylglycerol that takes place in the endoplasmic reticulum. This second route may supplement this pathway. All membrane-localized enzymes are coloured dark green in the image. First, dihydroxyacetone phosphate (or glycerone phosphate) from glycolysis is used by the cytosolic enzyme glycerol-3-phosphate dehydrogenase [NAD(+)] to synthesize sn-glycerol 3-phosphate. Second, the mitochondrial outer membrane enzyme glycerol-3-phosphate acyltransferase esterifies an acyl-group to the sn-1 position of sn-glycerol 3-phosphate to form 1-acyl-sn-glycerol 3-phosphate (lysophosphatidic acid or LPA). Third, the enzyme 1-acyl-sn-glycerol-3-phosphate acyltransferase converts LPA into phosphatidic acid (PA or 1,2-diacyl-sn-glycerol 3-phosphate) by esterifying an acyl-group to the sn-2 position of the glycerol backbone. PA is then transferred to the inner mitochondrial membrane to continue cardiolipin synthesis. Fourth, magnesium-dependent phosphatidate cytidylyltransferase catalyzes the conversion of PA into CDP-diacylglycerol. Fifth, CDP-diacylglycerol--glycerol-3-phosphate 3-phosphatidyltransferase synthesizes phosphatidylglycerophosphate (PGP). Sixth, phosphatidylglycerophosphatase and protein-tyrosine phosphatase dephosphorylates PGP to form phosphatidylglycerol (PG). Last, cardiolipin synthase catalyzes the synthesis of cardiolipin by transferring a phosphatidyl group from a second CDP-diacylglycerol to PG. It requires a divalent metal cation cofactor.

## References
PMID 3027100, PMID 3755721, PMID 3015943, PMID 1721057, PMID 16682971, PMID 16141072